Path2Models BMID000000142473: Glycerophospholipid metabolism
Organism: Amycolatopsis mediterranei S699
14 reactions and 19 genes.
The model assigns no subsystems; reactions are grouped by the KEGG pathway of their KEGG reaction, so a group may be only a fragment of its pathway. Arrows are two-way because the pipeline did not curate directions.

1. CDP-diacylglycerol:L-serine 3-phosphatidyltransferase (MNXR58187_i), EC 2.7.8.8
   H(+) + CMP + 3-sn-phosphatidyl-L-serine ⇌ a CDP-diacylglycerol + L-serine  (intracellular)
   Genes: AMES_8433

2. CTP:phosphatidate cytidyltransferase (MNXR5890_i), EC 2.7.7.41
   H(+) + diphosphate(3-) + a CDP-diacylglycerol ⇌ H(+) + a 1,2-diacylglycerol-3-phosphate + CTP(3-)  (intracellular)
   Genes: AMES_1963

3. acyl-CoA:1-acyl-sn-glycerol-3-phosphate 2-O-acyltransferase (MNXR7806_i), EC 2.3.1.51
   a 1,2-diacylglycerol-3-phosphate + CoA ⇌ 1-acyl-sn-glycerol 3-phosphate + acyl-CoA  (intracellular)
   Genes: AMES_1044 or AMES_2430 or AMES_5914

4. CDP-diacylglycerol:sn-glycerol-3-phosphate 3-phosphatidyltransferase (MNXR1099_i), EC 2.7.8.5
   H(+) + CMP + 3-(3-sn-phosphatidyl)-sn-glycerol 1-phosphate ⇌ a CDP-diacylglycerol + sn-glycerol 3-phosphate(2-)  (intracellular)
   Genes: AMES_4032 or AMES_4933 or AMES_5261 or AMES_6192

5. Phosphatidylglycerol cholinephosphohydrolase (MNXR59313_i), EC 3.1.4.3
   H2O + sn-glycerol 3-phosphate(2-) ⇌ H(+) + 1,2-diacyl-sn-glycerol + sn-glycerol 3-phosphate(2-)  (intracellular)
   Genes: AMES_3193 or AMES_7478 or AMES_8827

6. Phosphatidylcholine cholinephosphohydrolase (MNXR26277_i), EC 3.1.4.3
   H(+) + choline phosphate + 1,2-diacyl-sn-glycerol ⇌ a 1,2-diacyl-sn-glycero-3-phosphocholine + H2O  (intracellular)
   Genes: AMES_3193 or AMES_7478 or AMES_8827

7. Phosphatidylethanolamine ethanolaminephosphohydrolase (MNXR56065_i), EC 3.1.4.3
   H2O + sn-glycero-3-phosphoethanolamine zwitterion ⇌ phosphoethanolamine + 1,2-diacyl-sn-glycerol  (intracellular)
   Genes: AMES_3193 or AMES_7478 or AMES_8827

8. sn-Glycero-3-phosphoethanolamine glycerophosphohydrolase (MNXR2803_i), EC 3.1.4.2, 3.1.4.46
   H2O + sn-glycero-3-phosphoethanolamine zwitterion ⇌ H(+) + ethanolamine + sn-glycerol 3-phosphate(2-)  (intracellular)
   Genes: AMES_4665 or AMES_8950

9. L-1-phosphatidylethanolamine:L-serine phosphatidyltransferase (MNXR57369_i), EC 2.7.8.29
   ethanolamine + 3-sn-phosphatidyl-L-serine ⇌ sn-glycero-3-phosphoethanolamine zwitterion + L-serine  (intracellular)
   Genes: AMES_8432

10. Phsophatidyl-L-serine carboxy-lyase (MNXR56304_i), EC 4.1.1.65
   H(+) + 3-sn-phosphatidyl-L-serine ⇌ CO(2) + sn-glycero-3-phosphoethanolamine zwitterion  (intracellular)
   Genes: AMES_8432

11. sn-Glycerol-3-phosphate:NAD+ 2-oxidoreductase (MNXR2438_i), EC 1.1.1.261, 1.1.1.8, 1.1.1.94
   H(+) + NADH(2-) + glycerone phosphate ⇌ sn-glycerol 3-phosphate(2-) + NAD(+)  (intracellular)
   Genes: AMES_1718

12. sn-Glycerol-3-phosphate:NADP+ 2-oxidoreductase (MNXR2439_i), EC 1.1.1.261, 1.1.1.94
   H(+) + NADPH + glycerone phosphate ⇌ NADP(+) + sn-glycerol 3-phosphate(2-)  (intracellular)
   Genes: AMES_1718

13. sn-Glycerol-3-phosphate:(acceptor) 2-oxidoreductase (MNXR55514_i), EC 1.1.5.3, 1.1.99.5
   H(+) + sn-glycerol 3-phosphate(2-) + FAD ⇌ H(+) + FADH2 + glycerone phosphate  (intracellular)
   Genes: AMES_0924 or AMES_4361 or AMES_8290

14. sn-Glycero-3-phosphocholine glycerophosphohydrolase (MNXR2802_i), EC 3.1.4.2, 3.1.4.46
   H2O + L-alpha-glycerophosphocholine ⇌ H(+) + sn-glycerol 3-phosphate(2-) + choline  (intracellular)
   Genes: AMES_4665 or AMES_8950